Cardiolipin Biosynthesis CL(14:0/22:5(4Z,7Z,10Z,13Z,16Z)/22:5(7Z,10Z,13Z,16Z,19Z)/22:5(7Z,10Z,13Z,16Z,19Z)) (SMP0299147)

Organism: Mus musculus
Category: Metabolite Pathway / Metabolic

Description:
Cardiolipin (CL) is an important component of the inner mitochondrial membrane where it constitutes about 20% of the total lipid composition. It is essential for the optimal function of numerous enzymes that are involved in mitochondrial energy metabolism (Wikipedia). Cardiolipin biosynthesis occurs mainly in the mitochondria, but there also exists an alternative synthesis route for CDP-diacylglycerol that takes place in the endoplasmic reticulum. This second route may supplement this pathway. All membrane-localized enzymes are coloured dark green in the image. First, dihydroxyacetone phosphate (or glycerone phosphate) from glycolysis is used by the cytosolic enzyme glycerol-3-phosphate dehydrogenase [NAD(+)] to synthesize sn-glycerol 3-phosphate. Second, the mitochondrial outer membrane enzyme glycerol-3-phosphate acyltransferase esterifies an acyl-group to the sn-1 position of sn-glycerol 3-phosphate to form 1-acyl-sn-glycerol 3-phosphate (lysophosphatidic acid or LPA). Third, the enzyme 1-acyl-sn-glycerol-3-phosphate acyltransferase converts LPA into phosphatidic acid (PA or 1,2-diacyl-sn-glycerol 3-phosphate) by esterifying an acyl-group to the sn-2 position of the glycerol backbone. PA is then transferred to the inner mitochondrial membrane to continue cardiolipin synthesis. Fourth, magnesium-dependent phosphatidate cytidylyltransferase catalyzes the conversion of PA into CDP-diacylglycerol. Fifth, CDP-diacylglycerol--glycerol-3-phosphate 3-phosphatidyltransferase synthesizes phosphatidylglycerophosphate (PGP). Sixth, phosphatidylglycerophosphatase and protein-tyrosine phosphatase dephosphorylates PGP to form phosphatidylglycerol (PG). Last, cardiolipin synthase catalyzes the synthesis of cardiolipin by transferring a phosphatidyl group from a second CDP-diacylglycerol to PG. It requires a divalent metal cation cofactor.

References:
PMID 3027100, PMID 3755721, PMID 3015943, PMID 1721057, PMID 16682971, PMID 16141072